Cysteine Metabolism in an organism or community that the file does not name
Subsystem of SRR9206220.asm1 (Gibbons-Lab/2021_microbiome_course_data), a genome-scale metabolic model of an organism or community that the file does not name. It holds 17 reactions and 23 genes.
The model file names no subsystems; reactions are grouped by the subsystem or pathway that their identifiers have in BiGG, VMH, KEGG or MetaCyc, so a group may be only a fragment of its pathway.

1. 3-sulfino-alanine transaminase (irreversible), EC 2.6.1.1
   3-Sulfino-L-alanine + 2-Oxoglutarate + H+ ⇌ 3-Sulfinopyruvate + L-Glutamate  (cytosol)
   Genes: k141_445_1 or k141_542_2

2. Alanyl aminopeptidase (cys-gly), EC 3.4.11.1, 3.4.11.2, 3.4.11.23, 3.4.13.-, 3.4.13.18
   Cys Gly + H2O → L-Cysteine + Glycine  (cytosol)
   Genes: k141_1303_1 or k141_2132_1 or (k141_1271_1 and k141_181_6)

3. Cysteine Desulfhydrase, EC 4.4.1.1, 4.4.1.28, 4.4.1.8
   L-Cysteine + H2O → Hydrogen sulfide + Ammonium + Pyruvate  (cytosol)
   Genes: k141_1797_1 or k141_656_2 or k141_744_3

4. Cysteine synthase, EC 2.5.1.47, 2.5.1.65
   O-Acetyl-L-serine + Hydrogen sulfide → Acetate + L-Cysteine + H+  (cytosol)
   Genes: k141_1996_3 or k141_668_7 or k141_744_3

5. Cysteine desulfurase
   L-Cysteine ⇌ L-Alanine + Sulfur  (cytosol)
   Genes: k141_962_2

6. Cysteine transaminase, EC 2.6.1.1, 2.6.1.3
   2-Oxoglutarate + L-Cysteine → L-Glutamate + Mercaptopyruvate  (cytosol)
   Genes: k141_1581_2 or k141_445_1 or k141_542_2

7. Cysteine synthase, EC 2.5.1.47, 2.5.1.65
   O-Acetyl-L-serine + Hydrogen sulfide → Acetate + L-Cysteine + H+  (cytosol)
   Genes: k141_1996_3

8. ASPA2
   3-Sulfino-L-alanine + 2-Oxoglutarate + H+ → 3-Sulfinopyruvate + L-Glutamate  (cytosol)
   Genes: k141_542_2

9. Sulfate adenyltransferase, EC 2.7.7.4
   ATP + GTP + H2O + Sulfate → Adenosine 5'-phosphosulfate + GDP + Phosphate + Diphosphate  (cytosol)
   Genes: k141_1314_3 and k141_1314_4

10. Adenylyl-sulfate kinase, EC 2.7.1.25
   Adenosine 5'-phosphosulfate + ATP → ADP + H+ + 3'-Phosphoadenylyl sulfate  (cytosol)
   Genes: k141_1314_2 or k141_1314_4 or k141_1335_2 or (k141_1314_3 and k141_1335_2)

11. Phosphoadenylyl-sulfate reductase (thioredoxin), EC 1.8.4.8
   3'-Phosphoadenylyl sulfate + Reduced thioredoxin → 2 H+ + Adenosine 3',5'-bisphosphate + Sulfite + Oxidized thioredoxin  (cytosol)
   Genes: k141_764_5 or k141_795_2

12. 3',5'-bisphosphate nucleotidase, EC 3.1.3.7, 3.1.3.97
   H2O + Adenosine 3',5'-bisphosphate → AMP + Phosphate  (cytosol)
   Genes: k141_680_1

13. Sulfite reductase (NADPH2), EC 1.8.1.2
   5 H+ + 3 NADPH + Sulfite → 3 H2O + Hydrogen sulfide + 3 NADP+  (cytosol)
   Genes: k141_1229_3

14. Serine O-acetyltransferase, EC 2.3.1.30
   Acetyl-CoA + L-Serine ⇌ O-Acetyl-L-serine + CoA  (cytosol)
   Genes: k141_1795_2

15. Cysteine synthase  Thiosulfate, EC 2.5.1.47, 2.5.1.49, 4.2.99.8
   O-Acetyl-L-serine + Reduced thioredoxin + Thiosulfate → Acetate + L-Cysteine + H+ + Sulfite + Oxidized thioredoxin  (cytosol)
   Genes: k141_1996_3 or k141_744_3

16. O-acetyl-L-serine sulfhydrylase, EC 2.5.1.47
   O-Acetyl-L-serine + Thiosulfate → Acetate + S-Sulfo-L-cysteine  (cytosol)
   Genes: k141_1200_8 or k141_1996_3

17. S-sulfo-L-cysteine sulfite lyase
   2 Reduced glutathione + S-Sulfo-L-cysteine → L-Cysteine + Oxidized glutathione + H+ + Sulfite  (cytosol)